Nicotinate and nicotinamide metabolism in Lactiplantibacillus plantarum WCFS1
Subsystem of LPL_RA5 (Devlin-Moyer/macaw), a genome-scale metabolic model of Lactiplantibacillus plantarum WCFS1. It holds 11 reactions and 14 genes.

1. NAD+ phosphohydrolase, EC 3.6.1.9, 3.6.1.22
   H2O + NAD+ <=> AMP + Nicotinamide D-ribonucleotide  (system)
   Genes: lp_3123

2. ATP:nicotinamide-nucleotide adenylyltransferase, EC 2.7.7.1, 2.7.7.18
   ATP + Nicotinamide D-ribonucleotide <=> NAD+ + Diphosphate  (system)
   Genes: lp_1530

3. nicotinamide-D-ribonucleotide amidohydrolase, EC 3.5.1.42
   H2O + Nicotinamide D-ribonucleotide => Ammonia + Nicotinate D-ribonucleotide  (system)
   Genes: lp_2302

4. 5-phospho-alpha-D-ribose 1-diphosphate:nicotinate ligase (ADP, diphosphate-forming), EC 6.3.4.21
   ADP + Orthophosphate + Diphosphate + Nicotinate D-ribonucleotide <=> H2O + ATP + H+ + 5-Phospho-alpha-D-ribose 1-diphosphate + Nicotinate  (system)
   Genes: lp_0565 or lp_2771

5. Deamino-NAD+ nucleotidohydrolase, EC 3.6.1.9, 3.6.1.22
   H2O + Deamino-NAD+ <=> AMP + Nicotinate D-ribonucleotide  (system)
   Genes: lp_3123

6. ATP:nicotinamide-nucleotide adenylyltransferase, EC 2.7.7.1, 2.7.7.18
   ATP + Nicotinate D-ribonucleotide <=> Diphosphate + Deamino-NAD+  (system)
   Genes: lp_1530

7. deamido-NAD+:ammonia ligase (AMP-forming), EC 6.3.1.5, 6.3.5.1
   ATP + Ammonia + Deamino-NAD+ <=> NAD+ + Diphosphate + AMP  (system)
   Genes: lp_0566

8. nicotinate D-ribonucleotide phosphohydrolase, EC 3.1.3.5, 3.1.3.-
   H2O + Nicotinate D-ribonucleotide => Orthophosphate + Nicotinate D-ribonucleoside  (system)
   Genes: lp_2237 or lp_2879 or lp_2056

9. nicotinamide ribonucleotide phosphohydrolase, EC 3.1.3.5, 3.1.3.-
   H2O + Nicotinamide D-ribonucleotide => Orthophosphate + Nicotinamide-beta-riboside  (system)
   Genes: lp_2237 or lp_2879 or lp_2056

10. N-ribosylnicotinamide ribohydrolase, EC 3.2.2.1, 3.2.2.3
   H2O + Nicotinamide-beta-riboside => D-Ribose + Nicotinamide  (system)
   Genes: lp_2591 or lp_2825 or lp_3615 or lp_0363

11. ATP:NAD+ 2'-phosphotransferase, EC 2.7.1.23
   ATP + NAD+ <=> NADP+ + ADP  (system)
   Genes: lp_2222

Genes: lp_3123, lp_2222, lp_1530, lp_0566, lp_2591, lp_2825, lp_3615, lp_0363, lp_0565, lp_2771, lp_2302, lp_2237, lp_2879, lp_2056